Lysine biosynthesis - Salmonella enterica subsp. enterica serovar Typhi P-stx-12
KEGG pathway sex00300
Organism: Salmonella enterica subsp. enterica serovar Typhi P-stx-12 (Prokaryotes > Bacteria > Enterobacteria > Salmonella)
Derived from the reference map by orthology, which does not show that the pathway is active here.
Only part of this genome's gene assignments is listed here.
Class: Metabolism > Amino acid metabolism

[Lysine biosynthesis, succinyl-DAP pathway, aspartate => lysine (module M00016, complete in this genome)]
1. L-Aspartate => 4-Phospho-L-aspartate. ATP + L-Aspartate <=> ADP + 4-Phospho-L-aspartate (R00480, EC 2.7.2.4). Catalysed by aspartate kinase: STBHUCCB_43650; bifunctional aspartokinase / homoserine dehydrogenase 1: STBHUCCB_10; bifunctional aspartokinase / homoserine dehydrogenase 2: STBHUCCB_36960.
2. 4-Phospho-L-aspartate => L-Aspartate 4-semialdehyde. L-Aspartate 4-semialdehyde + Orthophosphate + NADP+ <=> 4-Phospho-L-aspartate + NADPH + H+ (R02291, EC 1.2.1.11). Catalysed by aspartate-semialdehyde dehydrogenase: STBHUCCB_42120.
3. L-Aspartate 4-semialdehyde => (2S,4S)-4-Hydroxy-2,3,4,5-tetrahydrodipicolinate. L-Aspartate 4-semialdehyde + Pyruvate <=> (2S,4S)-4-Hydroxy-2,3,4,5-tetrahydrodipicolinate + H2O (R10147, EC 4.3.3.7). Catalysed by 4-hydroxy-tetrahydrodipicolinate synthase: STBHUCCB_4050.
4. (2S,4S)-4-Hydroxy-2,3,4,5-tetrahydrodipicolinate => 2,3,4,5-Tetrahydrodipicolinate. 2,3,4,5-Tetrahydrodipicolinate + NAD+ + H2O <=> (2S,4S)-4-Hydroxy-2,3,4,5-tetrahydrodipicolinate + NADH + H+ (R04198, EC 1.17.1.8). Catalysed by 4-hydroxy-tetrahydrodipicolinate reductase: STBHUCCB_750. Alternatively: 2,3,4,5-Tetrahydrodipicolinate + NADP+ + H2O <=> (2S,4S)-4-Hydroxy-2,3,4,5-tetrahydrodipicolinate + NADPH + H+ (R04199, EC 1.17.1.8). Catalysed by 4-hydroxy-tetrahydrodipicolinate reductase: STBHUCCB_750.
5. 2,3,4,5-Tetrahydrodipicolinate => N-Succinyl-2-L-amino-6-oxoheptanedioate. Succinyl-CoA + 2,3,4,5-Tetrahydrodipicolinate + H2O <=> CoA + N-Succinyl-2-L-amino-6-oxoheptanedioate (R04365, EC 2.3.1.117). Catalysed by 2,3,4,5-tetrahydropyridine-2,6-dicarboxylate N-succinyltransferase: STBHUCCB_2350.
6. N-Succinyl-2-L-amino-6-oxoheptanedioate <=> N-Succinyl-LL-2,6-diaminoheptanedioate. N-Succinyl-LL-2,6-diaminoheptanedioate + 2-Oxoglutarate <=> N-Succinyl-2-L-amino-6-oxoheptanedioate + L-Glutamate (R04475, EC 2.6.1.17). Catalysed by acetylornithine/N-succinyldiaminopimelate aminotransferase: STBHUCCB_42710.
7. N-Succinyl-LL-2,6-diaminoheptanedioate => LL-2,6-Diaminoheptanedioate. N-Succinyl-LL-2,6-diaminoheptanedioate + H2O <=> Succinate + LL-2,6-Diaminoheptanedioate (R02734, EC 3.5.1.18). Catalysed by succinyl-diaminopimelate desuccinylase: STBHUCCB_4110.
8. LL-2,6-Diaminoheptanedioate <=> meso-2,6-Diaminoheptanedioate (R02735, EC 5.1.1.7). Catalysed by diaminopimelate epimerase: STBHUCCB_35390.
9. meso-2,6-Diaminoheptanedioate => L-Lysine. meso-2,6-Diaminoheptanedioate <=> L-Lysine + CO2 (R00451, EC 4.1.1.20). Catalysed by diaminopimelate decarboxylase: STBHUCCB_30810.

[Further reactions]
  meso-2,6-Diaminoheptanedioate => UDP-N-acetylmuramoyl-L-alanyl-gamma-D-glutamyl-meso-2,6-diaminopimelate. ATP + UDP-N-acetylmuramoyl-L-alanyl-D-glutamate + meso-2,6-Diaminoheptanedioate <=> ADP + Orthophosphate + UDP-N-acetylmuramoyl-L-alanyl-gamma-D-glutamyl-meso-2,6-diaminopimelate (R02788, EC 6.3.2.13). Catalysed by UDP-N-acetylmuramoyl-L-alanyl-D-glutamate--2,6-diaminopimelate ligase: STBHUCCB_1430.
  UDP-N-acetylmuramoyl-L-alanyl-gamma-D-glutamyl-meso-2,6-diaminopimelate => UDP-N-acetylmuramoyl-L-alanyl-D-glutamyl-6-carboxy-L-lysyl-D-alanyl-D-alanine. ATP + UDP-N-acetylmuramoyl-L-alanyl-gamma-D-glutamyl-meso-2,6-diaminopimelate + D-Alanyl-D-alanine <=> ADP + Orthophosphate + UDP-N-acetylmuramoyl-L-alanyl-D-glutamyl-6-carboxy-L-lysyl-D-alanyl-D-alanine (R04617, EC 6.3.2.10). Catalysed by UDP-N-acetylmuramoyl-tripeptide--D-alanyl-D-alanine ligase: STBHUCCB_1440.
  L-Homoserine <=> L-Aspartate 4-semialdehyde. L-Homoserine + NAD+ <=> L-Aspartate 4-semialdehyde + NADH + H+ (R01773, EC 1.1.1.3). Catalysed by bifunctional aspartokinase / homoserine dehydrogenase 1: STBHUCCB_10; bifunctional aspartokinase / homoserine dehydrogenase 2: STBHUCCB_36960.
  L-Homoserine <=> L-Aspartate 4-semialdehyde. L-Homoserine + NADP+ <=> L-Aspartate 4-semialdehyde + NADPH + H+ (R01775, EC 1.1.1.3). Catalysed by bifunctional aspartokinase / homoserine dehydrogenase 1: STBHUCCB_10; bifunctional aspartokinase / homoserine dehydrogenase 2: STBHUCCB_36960.

[Modules complete in this genome]
  Lysine biosynthesis, succinyl-DAP pathway, aspartate => lysine (M00016)
